De Novo Triacylglycerol Biosynthesis TG(16:1(9Z)/20:2(11Z,14Z)/20:4(8Z,11Z,14Z,17Z)) (SMP0032877, PW033777)

Organism: Homo sapiens
Category: Metabolic

Description:
A triglyceride (TG, triacylglycerol, TAG, or triacylglyceride) is an ester derived from glycerol and three fatty acids. Triglycerides are the main constituents of body fat in humans and other animals, as well as vegetable fat. They are also present in the blood to enable the bidirectional transference of adipose fat and blood glucose from the liver, and are a major component of human skin oils. (Wikipedia) De novo biosynthesis of triglycerides is also known as the phosphatidic acid pathway, and it is mainly associated with the liver and adipose tissue. All membrane-localized enzymes are coloured dark green in the image. First, dihydroxyacetone phosphate (or glycerone phosphate) from glycolysis is used by the cytosolic enzyme glycerol-3-phosphate dehydrogenase [NAD(+)] to synthesize sn-glycerol 3-phosphate. Second, the mitochondrial outer membrane enzyme glycerol-3-phosphate acyltransferase esterifies an acyl-group to the sn-1 position of sn-glycerol 3-phosphate to form 1-acyl-sn-glycerol 3-phosphate (lysophosphatidic acid or LPA). The next three steps are localized to the endoplasmic reticulum membrane. The enzyme 1-acyl-sn-glycerol-3-phosphate acyltransferase converts LPA into phosphatidic acid (1,2-diacyl-sn-glycerol 3-phosphate) by esterifying an acyl-group to the sn-2 position of the glycerol backbone. Next, magnesium-dependent phosphatidate phosphatase catalyzes the conversion of phosphatidic acid into diacylglycerol. Last, the enzyme diacylglycerol O-acyltransferase synthesizes triacylglycerol from diacylglycerol and a fatty acyl-CoA.

Proteins:
Glycerol-3-phosphate acyltransferase 1, mitochondrial (GPAM, Q9HCL2); Glycerol-3-phosphate dehydrogenase [NAD(+)], cytoplasmic (GPD1, P21695); 1-acyl-sn-glycerol-3-phosphate acyltransferase alpha (AGPAT1, Q99943); Diacylglycerol O-acyltransferase 1 (DGAT1, O75907); Phosphatidate phosphatase LPIN1 (LPIN1, Q14693)

Metabolites:
Coenzyme A; DG(16:1(9Z)/20:2(11Z,14Z)/0:0); Dihydroxyacetone phosphate; Eicosadienoyl-CoA; Eicosatetraenoyl-CoA; Glycerol 3-phosphate; Hydrogen Ion; LPA(16:1(9Z)/0:0); NAD; NADH; PA(16:1(9Z)/20:2(11Z,14Z)); Palmitoleyl-CoA; Phosphate; TG(16:1(9Z)/20:2(11Z,14Z)/20:4(8Z,11Z,14Z,17Z)); Water

Steps:
1. NADH + Dihydroxyacetone phosphate + Hydrogen Ion => NAD + Glycerol 3-phosphate; catalysed by Glycerol-3-phosphate dehydrogenase [NAD(+)], cytoplasmic (GPD1)
2. Palmitoleyl-CoA + Glycerol 3-phosphate => Coenzyme A + LPA(16:1(9Z)/0:0); catalysed by Glycerol-3-phosphate acyltransferase 1, mitochondrial (GPAM)
3. LPA(16:1(9Z)/0:0) + Eicosadienoyl-CoA => Coenzyme A + PA(16:1(9Z)/20:2(11Z,14Z)); catalysed by 1-acyl-sn-glycerol-3-phosphate acyltransferase alpha (AGPAT1)
4. Water + PA(16:1(9Z)/20:2(11Z,14Z)) => DG(16:1(9Z)/20:2(11Z,14Z)/0:0) + Phosphate; catalysed by Phosphatidate phosphatase LPIN1 (LPIN1)
5. DG(16:1(9Z)/20:2(11Z,14Z)/0:0) + Eicosatetraenoyl-CoA => Coenzyme A + TG(16:1(9Z)/20:2(11Z,14Z)/20:4(8Z,11Z,14Z,17Z)); catalysed by Diacylglycerol O-acyltransferase 1 (DGAT1)

Linked pathways:
Glycolysis via Dihydroxyacetone phosphate

References:
PMID 18238778, PMID 21873652, PMID 16214399, PMID 8944226, PMID 24549054, PMID 7772607, PMID 14702039, PMID 17974005